Lactobacillus rhamnosus strain ASCC 3029 (Tjmoutinho/Lactobacillus): Fructose and mannose metabolism
Organism: Lacticaseibacillus rhamnosus
10 reactions and 19 genes.
The model file names no subsystems; reactions are grouped by the subsystem or pathway that their identifiers have in BiGG, VMH, KEGG or MetaCyc, so a group may be only a fragment of its pathway.

1. rxn02313, EC 1.1.1.-
   NADPH + H+ + L-Sorbose 1P <-> NADP + Sorbitol 6-phosphate  (cytosol)
   Genes: 47715_._210_._peg_._109

2. D-sorbitol-6-phosphate:NAD 2-oxidoreductase, EC 1.1.1.140
   NAD + Sorbitol 6-phosphate <-> NADH + H+ + D-fructose-6-phosphate  (cytosol)
   Genes: 47715_._210_._peg_._39 or 47715_._210_._peg_._39

3. ATP:6-deoxy-L-galactose 1-phosphotransferase, EC 2.7.1.52
   ATP + L-Fucose <-> ADP + H+ + L-Fucose 1-phosphate  (cytosol)
   Genes: 47715_._210_._peg_._1635

4. ATP:D-fructose 1-phosphotransferase, EC 2.7.1.3
   ATP + D-Fructose <-> ADP + H+ + D-fructose-1-phosphate  (cytosol)
   Genes: 47715_._210_._peg_._2626

5. ATP:D-fructose-1-phosphate 6-phosphotransferase, EC 2.7.1.56
   ATP + D-fructose-1-phosphate <-> ADP + H+ + D-fructose-1,6-bisphosphate  (cytosol)
   Genes: ((47715_._210_._peg_._339 or 47715_._210_._peg_._38 or 47715_._210_._peg_._481) and 47715_._210_._peg_._1635) or 47715_._210_._peg_._467

6. D-Fructose 1-phosphate D-glyceraldehyde-3-phosphate-lyase, EC 4.1.2.13
   D-fructose-1-phosphate <-> Glycerone-phosphate + D-Glyceraldehyde  (cytosol)
   Genes: 47715_._210_._peg_._116 or 47715_._210_._peg_._1300 or 47715_._210_._peg_._147 or 47715_._210_._peg_._365

7. L-Rhamnulose-1-phosphate lactaldehyde-lyase, EC 4.1.2.19
   L-Rhamnulose 1-phosphate <-> Glycerone-phosphate + L-Lactaldehyde  (cytosol)
   Genes: (47715_._210_._peg_._1882 or 47715_._210_._peg_._2640) or 47715_._210_._peg_._1307

8. L-Rhamnose ketol-isomerase, EC 5.3.1.14
   L-Rhamnose <-> L-Rhamnulose  (cytosol)
   Genes: 47715_._210_._peg_._1883 or 47715_._210_._peg_._1883

9. ATP:L-rhamnulose 1-phosphotransferase, EC 2.7.1.5
   ATP + L-Rhamnulose <-> ADP + H+ + L-Rhamnulose 1-phosphate  (cytosol)
   Genes: 47715_._210_._peg_._1885 or 47715_._210_._peg_._102

10. D-Mannose 6-phosphate 1,6-phosphomutase, EC 5.4.2.8
   D-mannose-6-phosphate <-> D-Mannose1-phosphate  (cytosol)
   Genes: 47715_._210_._peg_._1485

Genes: 47715_._210_._peg_._339, 47715_._210_._peg_._38, 47715_._210_._peg_._481, 47715_._210_._peg_._1635, 47715_._210_._peg_._467, 47715_._210_._peg_._1885, 47715_._210_._peg_._102, 47715_._210_._peg_._39, 47715_._210_._peg_._109, 47715_._210_._peg_._2626, 47715_._210_._peg_._116, 47715_._210_._peg_._1300, 47715_._210_._peg_._147, 47715_._210_._peg_._365, 47715_._210_._peg_._1883, 47715_._210_._peg_._1882, 47715_._210_._peg_._2640, 47715_._210_._peg_._1307, 47715_._210_._peg_._1485